One subsystem of GCA_013304445.1 (dienerlab/2026_strain_course), a genome-scale metabolic model of an organism or community that the file does not name: 3 reactions and 3 genes.

1. LysW-gamma-L-alpha-aminoadipate 6-semialdehyde:NADP+ 6-oxidoreductase (phosphorylating), EC 1.2.1.103
   H+ + NADPH + C-terminal-L-glutamyl-gamma-L-alpha-aminoadipate 6-phosphate(4-) -> Phosphate + NADP + C-terminal-L-glutamyl-gamma-L-alpha-aminoadipate semialdehyde(2-)  (cytosol)
   Genes: JAAITA010000002_1_236

2. LysW-gamma-L-lysine:2-oxoglutarate 6-aminotransferase, EC 2.6.1.118
   L-Glutamate + C-terminal-L-glutamyl-gamma-L-alpha-aminoadipate semialdehyde(2-) <-> 2-Oxoglutarate + C-terminal-gamma-L-glutamyl-L-lysine group  (cytosol)
   Genes: JAAITA010000002_1_233

3. L-2-Aminoadipate:2-oxoglutarate aminotransferase, EC 2.6.1.39
   2-Oxoglutarate + L-2-Aminoadipate <-> L-Glutamate + 2-Oxoadipate  (cytosol)
   Genes: JAAITA010000003_1_11
   KEGG R01939; MetaNetX MNXR95160

Subsystem: L-lysine biosynthesis V